Exchange and demand reactions in Gardnerella vaginalis
Subsystem of 2702.522 (emmamglass/bacterialvaginosis_interactions), a genome-scale metabolic model of Gardnerella vaginalis. It holds 106 reactions.

Boundary reactions, extracellular, both ways: L-ala-L-his; Selenate; dAMP; 3MOP; L-met-L-ala; L-ala-L-gln; TPP; K+; Supraene; Selenite; 3-Methyl-2-oxobutanoate; Ca2+; Citrate; Co3+; FADH2; Sphinganine 1-phosphate; hexadecanoyl-acp; Quinolinate; L-Prolinylglycine; Tetradecenoyl-CoA; Mn2+; L-alanine-D-glutamate-meso-2,6-diaminoheptanedioate-D-alanine; Dethiobiotin; fe3; L-ala-L-leu; Cl-; Farnesylfarnesylgeraniol; Selenocysteine; Na+; Mg; L-Malate; Catechol; Malonyl-CoA; fructoselysine; 5-Methyltetrahydrofolate; tetracosanoate; Celloheptaose; Oxaloacetate; UDP-N-acetylglucosamine; Glycerophosphoglycerol; Ala-Ala; Tetrathionate; Acetyl-ACP; Farnesyldiphosphate; H+; H2O; methymenaquinol 7; Sulfite; L-Alanine; L-Arginine; L-Asparagine; L-Aspartate; L-Cysteine; L-Glutamine; L-Glutamate; Glycine; L-Histidine; L-Isoleucine; L-Leucine; L-Lysine; L-Methionine; L-Phenylalanine; L-Proline; L-Serine; L-Threonine; L-Tryptophan; L-Tyrosine; L-Valine; D-Glucose; Co2+; Fe2+; N2; 4MOP; Cellotetraose; Putrescine; Succinate; PACT; Niacin; LL-2,6-Diaminopimelate; Citrulline; Prephenate; 4-Hydroxybutanoate; 2-Hydroxybutyrate; 5-10-Methylenetetrahydrofolate; Galactose; Dephospho-CoA; Sarcosine; Nitrite; Dihydropteroate; N-Acetyl-D-glucosamine1-phosphate; N-Acetylputrescine; NH3; Phosphopantetheine; Pantoate; FAD; 2-Dehydropantoate; octanoate; O2; Sulfate; 6-hydroxymethyl dihydropterin.
Boundary reactions, cytosol, leaves the system: Biomass.
Boundary reactions, extracellular, leaves the system: 2-Oxoglutarate; Phosphate; Fumarate; 1,3-Bisphospho-D-glycerate; UDPglucuronate.